Others in Escherichia coli O104 H4 str 11 03439
Subsystem of AGORA2 Escherichia coli O104 H4 str 11 03439, a genome-scale metabolic model of Escherichia coli O104 H4 str 11 03439, version 2.01. It holds 6 reactions and 8 genes.

- L-Carnitinyl-CoA <-> crotonobetainyl-CoA + H2O in the cytosol. Carnityl-CoA dehydratse (EC 4.2.1.149), encoded by BAE62_RS10155 or WP_000004397.1.
- 2,3-Dihydroxybenzoate + ATP + H+ -> (2,3-Dihydroxybenzoyl)adenylate + Diphosphate in the cytosol. 2,3-dihydroxybenzoate adenylate synthase (EC 2.7.7.58), encoded by BAE62_RS12980.
- L-Arginyl-Protein + H2O + H+ <-> Ammonium + Protein L-citrulline in the cytosol. Protein arginine iminohydrolase, encoded by BAE62_RS12625.
- NADP+ + Protein dithiol <-> H+ + NADPH + Protein disulfide in the cytosol. NADPH protein-disulfide oxidoreductase, encoded by BAE62_RS08465.
- ATP + Dephospho-CoA + H+ <-> Adenine + 2-(5-triphosphoribosyl)-3-dephospho-CoA in the cytosol. triphosphoribosyl-dephospho-CoA synthase, encoded by BAE62_RS24965 or WP_001386982.1.
- H2O + Peptide-L-methionine + Oxidized thioredoxin <-> Peptide-L-methionine (R)-S-oxide + Reduced thioredoxin in the cytosol. Peptide-methionine thioredoxin-disulfide S-oxidoreductase, encoded by BAE62_RS17815.

Genes: BAE62_RS10155, WP_000004397.1, BAE62_RS12980, BAE62_RS12625, BAE62_RS08465, BAE62_RS24965, WP_001386982.1, BAE62_RS17815